One subsystem of 89014.75 (emmamglass/ProbioticsAndWomensHealth), a genome-scale metabolic model of Blautia luti: 22 reactions and 32 genes.
The model file names no subsystems; reactions are grouped by the subsystem or pathway that their identifiers have in BiGG, VMH, KEGG or MetaCyc, so a group may be only a fragment of its pathway.
Gene identifiers with a prefix, such as cig:E7741_02005, appear to be sequence matches in KEGG and can belong to other species.

1. L-Arogenate hydro-lyase (decarboxylating), EC 4.2.1.51, 4.2.1.91
   Pretyrosine + H+ -> L-Phenylalanine + H2O + CO2  (cytosol)
   Genes: cig:E7741_02005 or mgo:AFA91_22535 or pkr:AYO71_20925 or msa:Mycsm_04763 or srz:AXX16_0958 or rob:CK5_29950

2. L-arogenate:2-oxoglutarate aminotransferase, EC 2.6.1.57, 2.6.1.78
   Oxaloacetate + Pretyrosine <-> L-Aspartate + Prephenate  (cytosol)
   Genes: mdv:C5Q96_00430

3. Prephenate Dehydratase, EC 4.2.1.51, 4.2.1.91
   Prephenate + H+ -> Phenylpyruvate + H2O + CO2  (cytosol)
   Genes: cig:E7741_02005 or mgo:AFA91_22535 or pkr:AYO71_20925 or msa:Mycsm_04763 or srz:AXX16_0958 or rob:CK5_29950

4. Prephenate Dehydrogenase, EC 1.3.1.12
   NAD + Prephenate -> NADH + CO2 + p-hydroxyphenylpyruvate  (cytosol)
   Genes: rob:CK5_25300

5. Shikimate 5-Dehydrogenase, EC 1.1.1.25, 1.1.1.282
   Shikimate + NADP <-> 3-Dehydroshikimate + NADPH + H+  (cytosol)
   Genes: ptp:RCA23_c30470 or rum:CK1_34250 or rum:CK1_35400 or blab:EYS05_11230

6. 3-DEHYDROQUINATE-DEHYDRATASE-RXN, EC 4.2.1.10
   5-Dehydroquinate <-> H2O + 3-Dehydroshikimate  (cytosol)
   Genes: rum:CK1_34280

7. shikimate:NAD+ 3-oxidoreductase, EC 1.1.1.-, 1.1.1.282
   NAD + Shikimate <-> NADH + H+ + 3-Dehydroshikimate  (cytosol)
   Genes: rum:CK1_34250

8. ATP:shikimate 3-phosphotransferase, EC 2.7.1.71
   ATP + Shikimate <-> 3-phosphoshikimate + ADP + H+  (cytosol)
   Genes: rob:CK5_23310 or blab:EYS05_06760 or rto:RTO_32450

9. 3-Phosphoshikimate 1-Carboxyvinyltransferase, EC 2.5.1.19
   Phosphoenolpyruvate + 3-phosphoshikimate -> 5-O--1-Carboxyvinyl-3-phosphoshikimate + Phosphate  (cytosol)
   Genes: rar:RIA_1481 or rob:CK5_25290

10. Chorismate Synthase, EC 4.2.3.5
   5-O--1-Carboxyvinyl-3-phosphoshikimate -> Phosphate + Chorismate  (cytosol)
   Genes: rob:CK5_24670

11. ANS, EC 4.1.3.27
   Chorismate + L-Glutamine -> Anthranilate + Pyruvate + L-Glutamate + H+  (cytosol)
   Genes: blab:EYS05_02165 or blab:EYS05_02170

12. ANPRT, EC 2.4.2.18
   Anthranilate + PRPP -> PPi + H+ + N-5-phosphoribosyl-anthranilate  (cytosol)
   Genes: blab:EYS05_02160 or daa:AKL17_1428

13. Pra Isomerase, EC 5.3.1.24
   N-5-phosphoribosyl-anthranilate <-> 1-(2-carboxyphenylamino)-1-deoxyribulose 5-phosphate  (cytosol)
   Genes: blab:EYS05_02150

14. 1-(2-Carboxyphenylamino)-1-deoxy-D-ribulose-5-phosphate, EC 4.1.1.48
   H+ + 1-(2-carboxyphenylamino)-1-deoxyribulose 5-phosphate -> H2O + CO2 + Indoleglycerol phosphate  (cytosol)
   Genes: blab:EYS05_02155

15. (1S,2R)-1-C-(Indol-3-Yl)Glycerol 3-Phosphate D-Glyceraldehyde-3-Phosphate-Lyase, EC 4.1.2.8, 4.2.1.20
   Indoleglycerol phosphate <-> indol + Glyceraldehyde3-phosphate  (cytosol)
   Genes: rum:CK1_37610 or rum:CK1_37600

16. L-Serine hydro-lyase (adding indoleglycerol-phosphate), EC 4.2.1.122, 4.2.1.20
   L-Serine + indol -> L-Tryptophan + H2O  (cytosol)
   Genes: rum:CK1_37610 or rum:CK1_37600

17. Chorismate Pyruvate-Lyase (Amino-Accepting; Anthranilate-Forming), EC 4.1.3.27
   NH3 + Chorismate -> H2O + Pyruvate + H+ + Anthranilate  (cytosol)
   Genes: blab:EYS05_02165 or blab:EYS05_02170

18. Chorismate Mutase, EC 5.4.99.5
   Chorismate -> Prephenate  (cytosol)
   Genes: jar:G7057_06415 or blab:EYS05_08575 or rob:CK5_29950

19. L-quinate:NADP+ 3-oxidoreductase, EC 1.1.1.282
   Quinate + NADP <-> NADPH + H+ + 5-Dehydroquinate  (cytosol)
   Genes: rum:CK1_34250

20. L-Quinate:Nad+ 3-Oxidoreductase, EC 1.1.1.24, 1.1.1.282
   Quinate + NAD <-> 5-Dehydroquinate + NADH + H+  (cytosol)
   Genes: rum:CK1_34250

21. Dahpsyn-Rxn.N, EC 2.5.1.54, 4.1.2.15
   H2O + Phosphoenolpyruvate + D-Erythrose4-phosphate -> Phosphate + DAHP  (cytosol)
   Genes: rob:CK5_07000 or rob:CK5_34950

22. 3-Dehydroquinate-Synthase-Rxn.D, EC 4.2.3.4
   DAHP -> 5-Dehydroquinate + Phosphate  (cytosol)
   Genes: blab:EYS05_16110

Subsystem: Phenylalanine, tyrosine and tryptophan biosynthesis